One subsystem of AGORA2 Streptococcus agalactiae BSU454, a genome-scale metabolic model of Streptococcus agalactiae BSU454, version 2.01: 5 reactions and 6 genes.

- L-cysteinylglycine + H2O => L-cysteine + Glycine in the cytosol. Alanyl Aminopeptidase (Cys-Gly) (EC 3.4.11.1, 3.4.11.2, 3.4.11.23, 3.4.13.-, 3.4.13.18), encoded by (SAG0093_RS112625 or QOR44_RS04050 [WP_000631567.1]) or SAG0093_RS117805.
- ATP + L-cysteine + L-glutamate => ADP + gamma-L-Glutamyl-L-cysteine + H+ + phosphate in the cytosol. Gamma-Glutamylcysteine Synthetase (EC 6.3.2.2), encoded by SAG0093_RS116205.
- ATP + gamma-L-Glutamyl-L-cysteine + Glycine => ADP + Reduced glutathione + H+ + phosphate in the cytosol. Glutathione Synthetase (EC 6.3.2.3), encoded by SAG0093_RS116205.
- 2 Reduced glutathione + NADP+ <=> Oxidized glutathione + H+ + NADPH in the cytosol. glutathione disulfide reductase (EC 1.8.1.7), encoded by SAG0093_RS118765.
- N1,N8-Bis(glutathionyl)spermidine + Hydroperoxide <=> H2O + ROH + Trypanothione disulfide in the cytosol. trypanothione:hydroperoxide oxidoreductase, encoded by ahpC [WP_000060538.1].

Genes: SAG0093_RS112625, QOR44_RS04050, SAG0093_RS117805, SAG0093_RS116205, SAG0093_RS118765, ahpC

Subsystem: Glutathione metabolism